A KEGG organism pathway
Organism: Escherichia coli O103:H2 12009 (EHEC) (Prokaryotes > Bacteria > Enterobacteria > Escherichia)
Genes are placed on KEGG's reference pathway by orthology. The organism may not use every step.

## Reaction sequence 1 (genes listed for only part of it)
(1) D-Glucose 1-phosphate => UDP-glucose. UTP + D-Glucose 1-phosphate <=> Diphosphate + UDP-glucose (R00289, EC 2.7.7.9). Catalysed by UTP--glucose-1-phosphate uridylyltransferase: galU (ECO103_1338), galF (ECO103_2521).
(2) UDP-glucose => Amylose. Reaction R00292. No gene is listed for this step.
(3) From the substrate of step 1: D-Glucose 1-phosphate => ADP-glucose. ATP + D-Glucose 1-phosphate <=> Diphosphate + ADP-glucose (R00948, EC 2.7.7.27). Catalysed by glucose-1-phosphate adenylyltransferase: glgC (ECO103_4151).
(4) ADP-glucose => Amylose. ADP-glucose + Amylose <=> ADP + Amylose (R02421, EC 2.4.1.21). Catalysed by starch synthase: glgA (ECO103_4150).
(5) Amylose <=> Starch (R02110, EC 2.4.1.18). Catalysed by 1,4-alpha-glucan branching enzyme: glgB (ECO103_4153).

## Reaction sequence 2
(1) Starch => D-Glucose 1-phosphate. Starch + Orthophosphate <=> Amylose + D-Glucose 1-phosphate (R02111, EC 2.4.1.1). Catalysed by glycogen phosphorylase: malP (ECO103_4135), glgP (ECO103_4149); 4-alpha-glucanotransferase: malQ (ECO103_4134); glycogen debranching enzyme: glgX (ECO103_4152).
(2) D-Glucose 1-phosphate <=> D-Glucose 6-phosphate (R08639, EC 5.4.2.2). Catalysed by phosphoglucomutase: pgm (ECO103_0685).

## Further reactions
- D-Glucose => D-Glucose 6-phosphate. ATP + D-Glucose <=> ADP + D-Glucose 6-phosphate (R00299, EC 2.7.1.2). Catalysed by glucokinase: glk (ECO103_2913).
- alpha,alpha-Trehalose => D-Glucose. alpha,alpha-Trehalose + H2O <=> 2 D-Glucose (R00010, EC 3.2.1.28). Catalysed by alpha,alpha-trehalase: treA (ECO103_1299), treF (ECO103_4247).
- beta-D-Glucose 1-phosphate <=> D-Glucose 6-phosphate (R11310, EC 5.4.2.6). Catalysed by beta-phosphoglucomutase: ycjU (ECO103_1481).
- D-Glucose 6-phosphate <=> D-Fructose 6-phosphate (R00771, EC 5.3.1.9). Catalysed by glucose-6-phosphate isomerase: pgi (ECO103_4773).
- UDP-glucose + D-Glucose 6-phosphate => alpha,alpha'-Trehalose 6-phosphate. UDP-glucose + alpha-D-Glucose 6-phosphate <=> UDP + alpha,alpha'-Trehalose 6-phosphate (R02737, EC 2.4.1.15). Catalysed by trehalose 6-phosphate synthase: otsA (ECO103_2156).
- alpha,alpha'-Trehalose 6-phosphate => D-Glucose + D-Glucose 6-phosphate. H2O + alpha,alpha'-Trehalose 6-phosphate <=> D-Glucose + D-Glucose 6-phosphate (R00837, EC 3.2.1.93). Catalysed by trehalose-6-phosphate hydrolase: treC (ECO103_5035).
- alpha,alpha'-Trehalose 6-phosphate => alpha,alpha-Trehalose. alpha,alpha'-Trehalose 6-phosphate + H2O <=> alpha,alpha-Trehalose + Orthophosphate (R02778, EC 3.1.3.12). Catalysed by trehalose 6-phosphate phosphatase: otsB (ECO103_2157).
- alpha,alpha-Trehalose => alpha,alpha'-Trehalose 6-phosphate. alpha,alpha-Trehalose + Protein N(pi)-phospho-L-histidine <=> alpha,alpha'-Trehalose 6-phosphate + Protein histidine (R02780, EC 2.7.1.201). Catalysed by sugar PTS system EIIA component: crr (ECO103_2936); trehalose PTS system EIIBC or EIIBCA component: treB (ECO103_5036).
- Cellobiose => D-Glucose. Cellobiose + H2O <=> 2 D-Glucose (R00306, EC 3.2.1.21). Catalysed by beta-glucosidase: bglX (ECO103_2608).
- Cellobiose => 6-Phospho-beta-D-glucosyl-(1,4)-D-glucose. Protein N(pi)-phospho-L-histidine + Cellobiose <=> Protein histidine + 6-Phospho-beta-D-glucosyl-(1,4)-D-glucose (R11172, EC 2.7.1.205). Catalysed by cellobiose PTS system EIIA component: chbA (ECO103_1929), ECO103_1666; cellobiose PTS system EIIB component: chbB (ECO103_1931), ECO103_1669; cellobiose PTS system EIIC component: chbC (ECO103_1930).
- 6-Phospho-beta-D-glucosyl-(1,4)-D-glucose => D-Glucose 6-phosphate + D-Glucose. 6-Phospho-beta-D-glucosyl-(1,4)-D-glucose + H2O <=> D-Glucose + D-Glucose 6-phosphate (R00839, EC 3.2.1.86). Catalysed by 6-phospho-beta-glucosidase: chbF (ECO103_1927); 6-phospho-beta-glucosidase: ECO103_1664, ascB (ECO103_3252), bglA (ECO103_3477), bglB (ECO103_4437).
- Cellodextrin => Cellobiose + D-Glucose. Cellodextrin + (n-2) H2O <=> (n-2) D-Glucose + Cellobiose (R02887, EC 3.2.1.21). Catalysed by beta-glucosidase: bglX.
- Starch <=> Dextrin + Maltose (R02112, EC 3.2.1.1). Catalysed by alpha-amylase: amyA (ECO103_2183), malS (ECO103_4663).
- Maltose => D-Glucose. Maltose + H2O <=> 2 D-Glucose (R00028, EC 3.2.1.20). Catalysed by alpha-glucosidase: malZ (ECO103_0377).
- Maltose => Maltose 6'-phosphate. Protein N(pi)-phospho-L-histidine + Maltose <=> Protein histidine + Maltose 6'-phosphate (R04111, EC 2.7.1.208). Catalysed by alpha-glucoside PTS system EIICB component: glvC (ECO103_4475); sugar PTS system EIIA component: crr; maltose/glucose PTS system EIICB component: malX (ECO103_1761).
- Maltose => D-Glucose + Amylose. Amylose + n D-Glucose <=> n Maltose (R05196, EC 2.4.1.25). Catalysed by 4-alpha-glucanotransferase: malQ.
- Maltodextrin => Maltose. Maltodextrin + H2O <=> Maltose (R11262, EC 3.2.1.1). Catalysed by alpha-amylase: amyA, malS.
- Sucrose => D-Glucose + D-Fructose. Sucrose + H2O <=> D-Fructose + D-Glucose (R00801, EC 3.2.1.20, 3.2.1.26). Catalysed by alpha-glucosidase: malZ; beta-fructofuranosidase: ECO103_2888.
- D-Fructose => D-Fructose 6-phosphate. ATP + D-Fructose <=> ADP + D-Fructose 6-phosphate (R00760, EC 2.7.1.4). Catalysed by fructokinase: ECO103_2887, mak (ECO103_0369).
- Sucrose 6-phosphate => D-Fructose + D-Glucose 6-phosphate. Sucrose 6-phosphate + H2O <=> D-Fructose + D-Glucose 6-phosphate (R03921, EC 3.2.1.26). Catalysed by beta-fructofuranosidase: ECO103_2888.
- UDP-glucose => Cellulose. UDP-glucose + Cellulose <=> UDP + Cellulose (R02889, EC 2.4.1.12). Catalysed by cellulose synthase (UDP-forming): bcsA (ECO103_4261).
- beta-D-Glucoside => D-Glucose. beta-D-Glucoside + H2O <=> D-Glucose + ROH (R03527, EC 3.2.1.21). Catalysed by beta-glucosidase: bglX.

The pathway described above: Starch and sucrose metabolism - Escherichia coli O103:H2 12009 (EHEC)
KEGG pathway eoh00500
Class: Metabolism > Carbohydrate metabolism

## Modules complete in this genome
- Glycogen degradation, glycogen => glucose-6P (M00855)
- Glycogen biosynthesis, glucose-1P => glycogen/starch (M00854)
